Energy Production and Conversion in an organism or community that the file does not name
Subsystem of SRR9220417.asm1 (Gibbons-Lab/2021_microbiome_course_data), a genome-scale metabolic model of an organism or community that the file does not name. It holds 5 reactions and 3 genes.
The model file names no subsystems; reactions are grouped by the subsystem or pathway that their identifiers have in BiGG, VMH, KEGG or MetaCyc, so a group may be only a fragment of its pathway.

1. Salicin 6-phosphate glucohydrolase (6PHBG2)
   H2O + Salicin 6-phosphate ⇌ 2-(Hydroxymethyl)phenol + Beta D glucose 6 phosphate  (cytosol)
   Genes: k141_21_6

2. Glyceraldehyde-3-phosphate dehydrogenase (GAPD_1)
   Glyceraldehyde 3-phosphate + NAD+ + Phosphate → 3-Phospho-D-glyceroyl phosphate + NADH + H+  (cytosol)
   Genes: k141_108_11

3. Isocitrate:NADP+ oxidoreductase (decarboxylating) (ICITRED)
   Isocitrate + NADP+ ⇌ H+ + NADPH + Oxalosuccinate  (cytosol)
   Genes: k141_96_9

4. Oxalosuccinate carboxy-lyase (2-oxoglutarate-forming) (OSUCCL)
   H+ + Oxalosuccinate → 2-Oxoglutarate + CO2  (cytosol)
   Genes: k141_96_9

5. Succinate dehydrogenase dehydrogenase (menaquinone 8 as acceptor) (SUCD2)
   FAD + 2 H+ + Menaquinone 7 + Succinate → FADH2 + Fumarate + Menaquinol 7  (cytosol)

Genes: k141_21_6, k141_108_11, k141_96_9